One subsystem of SRR9206504.asm1 (Gibbons-Lab/2021_microbiome_course_data), a genome-scale metabolic model of an organism or community that the file does not name: 4 reactions and 1 gene.
The model file names no subsystems; reactions are grouped by the subsystem or pathway that their identifiers have in BiGG, VMH, KEGG or MetaCyc, so a group may be only a fragment of its pathway.

reaction | equation | compartment | EC | gene rule | PMID
Hydroxymethylglutaryl CoA reductase | CoA + R Mevalonate + 2 NADP+ <=> 2 H+ + Hydroxymethylglutaryl CoA + 2 NADPH | cytosol | 1.1.1.34 | - | -
Mevalonate kinase  atp | ATP + R Mevalonate => R 5 Phosphomevalonate + ADP + H+ | cytosol | 2.7.1.36 | k141_29_24 | -
Phosphomevalonate kinase | R 5 Phosphomevalonate + ATP => R 5 Diphosphomevalonate + ADP | cytosol | 2.7.4.2 | - | -
Diphosphomevalonate decarboxylase | R 5 Diphosphomevalonate + ATP => ADP + CO2 + Isopentenyl diphosphate + Phosphate | cytosol | 4.1.1.33 | - | -

Subsystem: Sterol Biosynthesis